Propanoate metabolism in an organism or community that the file does not name
Subsystem of Automatically generated model for Zebrafish-Full-wt - Zebrafish-Full-wt (SimonLammmm/ad-pd-retinoid), a genome-scale metabolic model of an organism or community that the file does not name. It holds 3 reactions.
The model file names no subsystems; reactions are grouped by the subsystem or pathway that their identifiers have in BiGG, VMH, KEGG or MetaCyc, so a group may be only a fragment of its pathway.

1. 3-Oxopropanoate:NAD+ oxidoreductase (decarboxylating, CoA-acetylating) [mitochondria] (MMSAD3m), EC 1.2.1.18
   NAD+ + CoA + Malonate semialdehyde → NADH + CO2 + Acetyl-CoA + H+  (mitochondrial matrix)

2. 3-oxopropanoate:NADP+ oxidoreductase (CoA-malonylating) [mitochondria] (MMSAD5m), EC 1.2.1.18
   NADP+ + CoA + Malonate semialdehyde ⇌ NADPH + H+ + Malonyl-CoA  (mitochondrial matrix)

3. Acetoacetate:CoA ligase (AMP-forming) [cytosol] (AACOAT), EC 6.2.1.16
   ATP + CoA + Acetoacetate ⇌ Diphosphate + AMP + Acetoacetyl-CoA  (cytoplasm)